One subsystem of AGORA2 Escherichia coli UMNK88, a genome-scale metabolic model of Escherichia coli UMNK88, version 2.01: 581 reactions and 113 genes.

1. Demand for ATP, Cytosolic
   ATP + H2O → ADP + H+ + phosphate  (cytosol)

2. DNA replication
   → DNA replication  (cytosol)
   Genes: UMNK88_RS13825 and UMNK88_RS18775 and UMNK88_RS23690 and (UMNK88_RS19020 or UMNK88_RS22070 or UMNK88_RS28455) and unknown genes and UMNK88_RS00940 and UMNK88_RS22420 and unknown genes and (UMNK88_RS08340 or UMNK88_RS33580 or UMNK88_RS24395 or UMNK88_RS27895 or UMNK88_RS24880 or UMNK88_RS33570 or UMNK88_RS28890 or UMNK88_RS27900 or UMNK88_RS27145) and unknown gene and UMNK88_RS03330 and UMNK88_RS18830 and UMNK88_RS15010 and UMNK88_RS22425 and UMNK88_RS07915 and UMNK88_RS02580 and UMNK88_RS06725 and UMNK88_RS22410 and UMNK88_RS22980

3. Protein biosynthesis
   → Protein biosynthesis  (cytosol)
   Genes: UMNK88_RS10765 and UMNK88_RS05305 and unknown gene and UMNK88_RS13205 and UMNK88_RS23960 and UMNK88_RS20245 and UMNK88_RS20190 and UMNK88_RS10770 and UMNK88_RS20410 and UMNK88_RS25520 and UMNK88_RS20230 and UMNK88_RS00960 and UMNK88_RS20135 and UMNK88_RS25530 and UMNK88_RS20265 and UMNK88_RS20220 and UMNK88_RS19840 and unknown gene and UMNK88_RS20250 and UMNK88_RS21970 and UMNK88_RS20180 and UMNK88_RS16810 and UMNK88_RS10785 and UMNK88_RS10795 and unknown gene and UMNK88_RS02850 and UMNK88_RS06675 and UMNK88_RS11645 and (UMNK88_RS05960 or UMNK88_RS23695 or UMNK88_RS01730) and UMNK88_RS20270 and (UMNK88_RS17845 or UMNK88_RS24770) and UMNK88_RS20255 and UMNK88_RS11595 and UMNK88_RS20625 and UMNK88_RS19615 and UMNK88_RS16260 and UMNK88_RS20290 and (UMNK88_RS01725 or UMNK88_RS20195) and UMNK88_RS20205 and UMNK88_RS20235 and UMNK88_RS20225 and UMNK88_RS04865 and UMNK88_RS22430 and UMNK88_RS21975 and UMNK88_RS20170 and UMNK88_RS20260 and UMNK88_RS20295 and UMNK88_RS14945 and UMNK88_RS10375 and UMNK88_RS20285 and UMNK88_RS10780 and UMNK88_RS23950 and UMNK88_RS20185 and UMNK88_RS19835 and UMNK88_RS20405 and UMNK88_RS20215 and UMNK88_RS19015 and UMNK88_RS19515 and UMNK88_RS16275 and UMNK88_RS20300 and UMNK88_RS21575 and UMNK88_RS20210 and UMNK88_RS00130 and UMNK88_RS23955 and UMNK88_RS25535 and UMNK88_RS21580 and UMNK88_RS20280 and UMNK88_RS25790 and UMNK88_RS03340 and unknown gene and UMNK88_RS19620 and UMNK88_RS20240 and UMNK88_RS00115 and UMNK88_RS00865 and UMNK88_RS20305 and UMNK88_RS15765 and UMNK88_RS20275

4. RNA transcription
   → RNA transcription  (cytosol)
   Genes: UMNK88_RS14290 and unknown gene and UMNK88_RS16265 and UMNK88_RS22435 and UMNK88_RS19535 and unknown gene and UMNK88_RS16045 and UMNK88_RS18970 and UMNK88_RS20175 and UMNK88_RS23970 and UMNK88_RS19025 and unknown gene and UMNK88_RS23965

Boundary reactions, cytosol, leaves the system: 4-Hydroxy-benzyl alcohol; 5-deoxyribose; 5-Methylthio-D-ribose; S-Adenosyl-4-methylthio-2-oxobutanoate; glycolaldehyde; Hydroquinone; Sodium; Biotin; 5-Deoxyadenosine; glycine betaine; KDO(2)-lipid IV(A) with laurate; [ThiS protein].

Boundary reactions, cytosol, both ways: 4,5-dihydroxy-2,3-pentanedione; Produced biomass; Peptidoglycan polymer (n-1 subunits); 5,6-Dimethylbenzimidazole; Sulfur; Thiocarboxy-[ThiS protein].

Boundary reactions, extracellular space, both ways: 1,5-Diaminopentane; 1-hydroxy S-ibuprofen; 1-hydroxy S-ibuprofen-glucuronide; 1-OH-midazolam-glucuronide; 1-OH-midazolam; 2-Dehydro-3-deoxy-D-gluconate; 2-Demethylmenaquinone 8; 2-hydroxy-atorvastatin-acid / ortho-hydroxy-atorvastatin acid; 2-hydroxy-atorvastatin-acyl-glucuronide; 2-hydroxy-atorvastatin-lactone / ortho-hydroxy-atorvastatin lactone; 2-hydroxy-atorvastatin-lactone-glucuronide; 2-hydroxy-S-ibuprofen; 2-hydroxy S-ibuprofen-glucuronide; 2-Oxobutanoate; 2-Hydroxycarbamazepine; 2-Hydroxy Carbamazepine Glucuronide; 2-Hydroxymetronidazole; 2-Hydroxymetronidazole Glucuronide; L-dopa; 3-hydroxy S-ibuprofen; 3-hydroxy S-ibuprofen-glucuronide; 3-methoxy-acetaminophen; 3-Hydroxycarbamazepine; 3-Hydroxy Carbamazepine Glucuronide; 3-Hydroxydesloratadine; 3-Hydroxydesloratadine Glucuronide; 3-Hydroxy N-Desethylamiodarone (3-Hydroxy_MDEA) (M8); 3-Hydroxy N-Desethylamiodarone Glucuronide (3-Hydroxy_MDEA_Glc) (M15); 3-Hydroxymorphinan; 3-Hydroxymorphinan O-Glucuronide; 4-Aminobutanoate; 4-Aminobenzoate; 4-Dehydroxytempol; 4-Dehydroxytempol 1-O-Glucuronide; 4-OH-midazolam-glucuronide; 4-Hydroxydiclofenac; 4-Hydroxydiclofenac Glucuronide; 4-Hydroxybenzyl Ketoprofen; 4-Hydroxybenzyl Ketoprofen Glucuronide; 4-Hydroxy Levamisole (M1); 4-Hydroxy Levamisole Glucuronide; 4-Hydroxymethamphetamine; 4-Hydroxymethamphetamine Glucuronide; 4-Hydroxypropanolol; 4-Hydroxypropranolol Glucuronide; 4-Hydroxytriazolam; 4-Hydroxy Triazolam Glucuronide; 4-Hydroxyvoriconazole; 4-Hydroxyvoriconazole Glucuronide; 4-OH-midazolam; 5-Aminosalicylic Acid (Mesalamine); 5-Fluorouracil; 5-Methylthioadenosine; 5-Methyltetrahydrofolate; 5-Hydroxy-Sulfapyridine; 5-Hydroxy-Sulfapyridine-O-Glucuronide; 5-hydroxy-fluvastatin; 5-hydroxy-fluvastatin-glucuronide; 6-beta-OH-gliclazide; 6-beta-OH-gliclazide-glucuronide; 6-hydroxy-fluvastatin; 6-hydroxy-fluvastatin-glucuronide; 7-Aminoclonazepam; 7-beta-OH-gliclazide; 7-beta-OH-gliclazide-glucuronide; 7-hydroxy-Efavirenz; 7-hydroxy-Efavirenz Glucuronide; 8,14-Dihydroxyefavirenz; 8,14-Dihydroxyefavirenz Glucuronide; 8-hydroxy-Efavirenz; 8-hydroxy-Efavirenz Glucuronide; chenodeoxycholate; L-cysteate(1-); N-Hydroxylated Phenacetin; N-Hydroxylated Phenacetin Glucuronide; R-6-Hydroxywarfarin; R-6-Hydroxywarfarin Glucuronate; R-7-Hydroxywarfarin; R-7-Hydroxy Warfarin Glucuronate; R-8-Hydroxywarfarin; R-8-Hydroxywarfarin Glucuronate; S-4-Hydroxywarfarin; S-4-Hydroxywarfarin Glucuronate; S-6-Hydroxywarfarin; S-6-Hydroxywarfarin Glucuronate; Acetate; N-Acetyl-5-Aminosalicylic Acid; Acetyl 4-Aminobenzoylglycine; Acetyl 4-Aminobenzoylglycine Glucuronide; Acetoacetate; Acetaldehyde; N-acetyl-D-glucosamine; N-Acetylisoniazid; acetaminophen/ paracetamol; Acetaminophen Glucuronide; Acetaminophen glucuronide; Adenosine; Adenosylcobalamin; 2-Oxoglutarate; D-alanine; L-alanine; L-alanyl-L-aspartate; L-alanyl-L-glutamine; L-alanyl-L-glutamate; L-alanylglycine; L-alanyl-L-histidine; L-alanyl-L-leucine; L-alanyl-L-threonine; Allantoin; 4-Hydroxyalprazolam; 4-Hydroxyalprazolam Glucuronide; Alpha-Hydroxyalprazolam; Alpha-Hydroxyalprazolam Glucuronide; Desmethylalfentanil (AM14); Desmethylalfentanil Glucuronide (AM14 Glucuronide); AM1c (cyclosporine); AM1c-glucuronide (cyclosporine); N-(4-Hydroxyphenyl)Propanamide (AM5); N-(4-Hydroxyphenyl)Propanamide Glucuronide (AM5 Glucuronide); Desmethylnoralfentanil (AM6); Desmethylnoralfentanil Glucuronide (AM6 Glucuronide); Amiodarone; Carboxylamiodarone (M12); Carboxylamiodarone Glucuronide (M19); Amiodarone Glucuronide (M16); 4-Aminobenzoylglycine; 4-Aminobenzoylglycine Glucuronide; Oxidation Product Of M3 M6; Amantadine M6 Glucuronide; 7-Amino Nitrozepam; L-arabinose; Arbutin; L-arginine; arsenite; arsenate; L-aspartate; atorvastatin-acid; atorvastatin-acyl-glucuronide / G2; atorvastatin-ether-glucuronide -G1; atorvastatin-lactone; atorvastatin-lactone-ether-glucuronide / G3; (Bis-(P-Hydroxyphenyl)-Pyridyl-2-Methane; Bis-(P-Hydroxy-Phenyl)-Pyridyl-2-Methane Glucuronide; BILR 355; BILR M10; BILR M12; BILR M14; BILR M15; BILR M16; BILR M7.

Boundary reactions, extracellular space, both ways: Bosentan; Bosentan Glucuronide; Biotin; Butyrate; butanesulfonate; benzoate; Benzoic Acid Glucuronide; Benzamide; calcium(2+); S-carboxy ibuprofen; S-carboxy ibuprofen glucuronide; Cob(I)alamin; Cob(II)alamin; Carbamazepine; Carbamazepine Glucuronide; Cadmium; CD6168; CD6168 Glucuronide; cellobiose; L-cysteinylglycine; Chloramphenicol; Chloramphenicol 3-Glucuronide; Choline; Cholate; Citrate; Chloride; Celecoxib; Carboxycelecoxib; Carboxycelecoxib Glucuronide; Celecoxib Glucuronide; Clopidogrel Carboxylic Acid; Clopidogrel Acyl-Beta-D-Glucuronide; Carbon dioxide; Co2+; L-Carnitine; cerivastatin-M1; cerivastatin-M23; cytosine; crotonobetaine; Cu2+; cerivastatin-M1-glucuronide; cerivastatin-M23-glucuronide; Cyanate; Cytidine; Clonazepam; Deaminated Amiodarone (M5); Deaminated Amiodarone Glucuronide (M14); 2-deoxyadenosine; Diclofenac; Diclofenac Acyl Glucuronide; Deoxycytidine; Di-N-Desethylamiodarone (DDEA); Di-N-Desethylamiodarone Glucuronide Conjugate (DDEA_Glc); Desmethylastemizole; Desmethylastemozole Glucuronide; Gemcitabine; 2,2-Difluorodeoxyuridine; glycochenodeoxycholate; Deoxyguanosine; 2,3-dihydroxicinnamic acid; 3-(2,3-Dihydroxyphenyl)propanoate; Diacetyl; Digoxin; Digoxin 16-Glucuronide; Deoxyinosine; Deleobuvir; Deleobuvir Glucuronide; Dimethylamine; Dimethyl sulfide; Dimethyl sulfoxide; 5-O-Desmethyl Donepezil; 6-O-Desmethyldonepezil; Donepezil Metabolite M11; Donepezil Metabolite M12; Donepezil Metabolite M13; Donepezil Metabolite M14; Donepezil Metabolite M9; Etravarine Dihydroxylated (M4, M5, M6); Etravarine Dihydroxylated Glucuronide; Dihydroxyvoriconazole; Dihydroxyvoriconazole Glucuronide; Dopamine; 2-deoxy-D-ribose; Deoxyuridine; Dextrorphan; Dextrorphan O-Glucuronide; Efavirenz; Efavirenz Glucuronide; Eltrombopag; Eltrombopag Glucuronide (M2); Eltrombopag M3 (Glucuronide Conjugate); Eltrombopag M4 (Glucuronide Conjugate); Estradiol c; 17beta-estradiol 3-glucosiduronic acid; Estriol c; 16-Glucuronide-estriol; Estrone cytosol; estrone 3-glucosiduronic acid; ethanesulfonate; Ethanol; Ezetimibe; Ezetimibe Glucuronide; formaldehyde; 5-Fluorocytosine; Fe2+; Fe3+; Ferrichrome; Folate; Formate; D-Fructose; D-Fructuronate; L-Fucose 1-phosphate; Fumarate; fluvastatin; fluvstatin-glucuronide; des-isopropyl-dihydro-fluvastatin-tetranor; des-isopropyl-dihydro-fluvastatin-tetranor-glucuronide; D-Glucose 6-phosphate; D-Galactose; D-Galactarate; D-Galactonate; galactitol; D-Galacturonate; D-Glucosamine; gamma-butyrobetaine; glycocholate; glucuronide-conjugate of 3-methoxy-acetaminophen; D-glucose; D-gluconate; D-glucarate(2-); D-glucuronate; L-glutamine; Galantamine; Galantamine Glucuronide; L-glutamate; Glycine; Glycyl-L-asparagine; Glycyl-L-aspartate; glycine betaine; Glycerol; Glycerol 3-phosphate; glycolate; Gly-Cys; Glycyl-L-glutamine; Glycyl-L-glutamate; Glycylleucine; Glycyl-L-methionine; Glycylphenylalanine; Glycylproline; Glycyl-L-tyrosine.

Boundary reactions, extracellular space, both ways: Gemfibrozil; Gemfibrozil 1-O-Beta-Glucuronide; Gemfibrozil M1 (4-Ring Hydroxylated Metabolite); Gemfibrozil M2 (Benzyl Alcohol Metabolite); Gemfibrozil M3 (Benzoic Acid Metabolite); M3 Glucuronide; M2 Glucuronide; M1 Glucuronide; Guanosine; glucuronide-thiomethyl-acetaminophen conjugate; proton; Hydrogen; Water; Hydrogen sulfide; Hexadecanoate (n-C16:0); hexanesulfonate; Hg2+; L-histidine; Hesperetin; Hesperetin 3,7-Diglucuronide; Hesperetin 3-O-Glucuronide (Aglycone Of Hesperidin); Hesperetin 3-O-Sulfate; Hesperetin 3-O-Glucuronide 7-Sulfate; Hesperetin 7-O-Glucuronide (Aglycone Of Hesperidin); Hesperetin 7-O-Sulfate; Hesperetin 7-O-Glucuronide 3-Sulfate; Hypoxanthine; ibuprofen-S; ibuprofen acyl glucuronide; L-Idonate; L-isoleucine; Indomethacin; Indomethacin Glucuronide; indole-3-acetate; Indole; Inosine; Indinavir; Indanyl Glucuronide M1; Isethionic acid; Isoniazid; Isosorbide 5-Mononitrate; Isosorbide 5-Mononitrate 2-Beta-D-Glucuronide; potassium; Ketoprofen (2-(3-Benzoylphenyl)Propionic Acid); Ketoprofen Glucuronide; D-lactate; L-lactate; Lactulose; Lactose; L-leucine; Losartan-E3174/ losartan-M6; Losartan; Losartan-N1-glucuronide; Losartan-M4 (glucuronide derivative); Losartan-N2-glucuronide / Losartan-M7; L-lysine; L-malate; Maltose; Maltohexaose; maltotriose; D-Mannose; D-Mannose 6-phosphate; mannotriose (beta-1,4); Midazolam; Midazolam Glucuronide; Midazolam-Glucuronide; Melibiose; methanol; D-Methionine; L-methionine; L-methionyl-L-alanine; L-methionine-R-sulfoxide; L-Methionine Sulfoxide; magnesium; Misonidazole; Misonidazole Glucuronide; Mn2+; D-Mannitol; 3-(n-Morpholino)Propanesulfonic Acid; Menaquinone 7; Menaquinone 8; Morphine; Morphine 3-Glucuronide; Morphine 6-Glucuronide; methanesulfonate; Metronidazole; Metronidazole Beta-D-Glucuronide; Sodium; Nicotinate; Nicotinamide; Nitrosochloramphenicol; Ammonium; NMN; Nitrite; Nitrate; Nisoldipine (M5); Nisoldipine (M5) Glucuronide; Norverapamil; Norverapamil Glucuronide; Nitrazepam, Benzalin, Neozepam; O2; octadecanoate (n-C18:0); O-Desmethylepigalantamine; O-Desmethylepigalantamine Glucuronide; O-Desmethylgalantamine; O-Desmethylgalantamine Glucuronide; Etravarine Monohydroxylated (M1, M2, M3); Etravarine Monohydroxylated Glucuronide (M7); P-Hydroxyphenobarbital; Phenobarbital O-Glucuronide; Ornithine; phenylacetate; Lead; p-Cresol; L-phenylalanine; Protoheme; p-hydroxyphenylpropionic acid; 3-(3-Hydroxyphenyl)Propionate Glucuronide; Phenacetin Glucuronide; hydrogenphosphate; Pimelate; (R)-Pantothenate; Propionate; Diphosphate; Phenylpropanoate; L-proline; Probenecid; Probenecid Acyl Beta-D-Glucuronide; Prontosil; Prontosil Glucuronide; Propranolol; Propranolol Glucuronide; Paroxetine Mi; Paroxetine Mii; Paroxetine Mii Glucuronide; Paroxetine Mi Glucuronide; Putrescine; pitavastatin; pitavastatin-glucuronide; pravastatin; pravastatin glucuronide; Pyridoxamine; Pyridoxal; Pyridoxine; Ubiquinone-8; R406; Lactam N-Glucuronide Of R406; R529; Glucuronide R529; R788 (Fostamatinib).

Boundary reactions, extracellular space, both ways: Regorafenib; regorafenib-N-ß-glucuronide; Repaglinide; Repaglinide Acyl-Beta-D-Glucuronide; D-ribose; Riboflavin; L-Rhamnose; SKF 104557 (N-Despropyl Ropinirole); SKF 104557 Carbamyl Glucuronide; SKF 96990; SKF 96990 Glucuronide; Hydroxy Ropinirole; SKF 89124 Glucuronide; rosuvastatin; rosuvastatin-glucuronide; Salicin; Sb-611855 (Intermediate Of M3); Sb_Y (Intermediate Of M4); D-glucitol; SCH 488128; SCH 57871; SCH 57871 Glucuronide; selenate; selenite; D-serine; L-serine; Nw 1689 (N-Dealkylated Safinamide); Nw 1689 Acyl Glucuronide; Sulfathiazole; Sulfathiazole Glucuronide; Siroheme; simvastatin-acyl-glucuronide; 2-Sulfamoylacetylphenol; 2-Sulfamoylacetylphenol Glucuronide; simvastatin dihydroxy acid form; SN-38; SN38 glucuronide; sulfate; Spermidine; Sulfinpyrazone; Sulfinpyrazone Glucuronide; Sulfinpyrazone Sulfone; Sulfinpyrazone Sulfone Glucuronide; Sitagliptin; Sitagliptin M3 (Ether Glucuronide Conjugate Of A Hydroxylated Derivative); Sitagliptin M4 (N-Carbomyl Glucuronide Conjugate); Stachyose; Succinate; Sucrose; sulfoacetate; D-Tagaturonate; N-(2-Methyl-3-Chlorophenyl)-Anthranilic Acid; Taurine; taurocholate; taurochenodeoxycholate; Troglitazone; Troglitazone Glucuronide; 5,6,7,8-Tetrahydrofolate; Thiamin; L-threonine; thiomethyl-sulphoxide-conjugate-acetaminophen; Thymidine; Tolfenamic Acid; Tolfenamic Acid 1A; Tolfenamic Acid 1B; Tolfenamic Acid 1X; Tolfenamic Acid 2; Tolfenamic Acid 2A; Tolfenamic Acid 3; Tolfenamic Acid 4; N-(2-Hydroxymethyl-3-Chlorophenyl)-Anthranilic Acid; N-(2-Hydroxymethyl-3-Chloro-4-Hydroxyphenyl)-Anthranilic Acid; N-(2-Formyl-3-Chlorophenyl) Anthranilic Acid; N-(2-Methyl-3- Chloro-4-Hydroxyphenyl)-Anthranilic Acid; Tolfenamic Acid M4A; N-(2-Methyl-3-Chloro-5-Hydroxyphenyl)-Anthranilic Acid; Tolfenamic Acid M5A; Tolfenamic Acid M5B; N-(2-Carboxy-3-Chlorophenyl)-Anthranilic Acid; N-(2-Methyl-3-Chloro-4-Metoxyphenyl)-Anthranilic Acid; Telmisartan; Telmisartan Glucuronide; trimethylamine; thiomethyl-conjugate-acetaminophen; Trimethylamine N-oxide; Tolcapone; Tolcapone N-Acetyl Amino Metabolite; Tolcapone N-Acetyl Amino Glucuronide; Tolcapone Amine Derivative; Tolcapone Amine Glucuronide; Tolcapone 3-Beta-D-Glucuronide; Tempol 1-O-Glucuronide And 4-O-Glucoside; Tempol 4-O-Glucoside; Tempol 4-O-Glucuronide; Tempol Hydroxylamine; Trehalose; L-tryptophan; thiomethyl-sulphoxide-acetaminophen-glucuronide; thiosulfate(2-); tetradecanoate (n-C14:0); L-tyrosine; uracil; Urea; Uridine; L-valine; Xanthine; xanthosine; aldehydo-D-xylose; Zinc.

Genes: UMNK88_RS13825, UMNK88_RS18775, UMNK88_RS23690, UMNK88_RS19020, UMNK88_RS22070, UMNK88_RS28455, UMNK88_RS00940, UMNK88_RS22420, UMNK88_RS08340, UMNK88_RS33580, UMNK88_RS24395, UMNK88_RS27895, UMNK88_RS24880, UMNK88_RS33570, UMNK88_RS28890, UMNK88_RS27900, UMNK88_RS27145, UMNK88_RS03330, UMNK88_RS18830, UMNK88_RS15010, UMNK88_RS22425, UMNK88_RS07915, UMNK88_RS02580, UMNK88_RS06725, UMNK88_RS22410, UMNK88_RS22980, UMNK88_RS10765, UMNK88_RS05305, UMNK88_RS13205, UMNK88_RS23960, UMNK88_RS20245, UMNK88_RS20190, UMNK88_RS10770, UMNK88_RS20410, UMNK88_RS25520, UMNK88_RS20230, UMNK88_RS00960, UMNK88_RS20135, UMNK88_RS25530, UMNK88_RS20265, UMNK88_RS20220, UMNK88_RS19840, UMNK88_RS20250, UMNK88_RS21970, UMNK88_RS20180, UMNK88_RS16810, UMNK88_RS10785, UMNK88_RS10795, UMNK88_RS02850, UMNK88_RS06675, UMNK88_RS11645, UMNK88_RS05960, UMNK88_RS23695, UMNK88_RS01730, UMNK88_RS20270, UMNK88_RS17845, UMNK88_RS24770, UMNK88_RS20255, UMNK88_RS11595, UMNK88_RS20625, UMNK88_RS19615, UMNK88_RS16260, UMNK88_RS20290, UMNK88_RS01725, UMNK88_RS20195, UMNK88_RS20205, UMNK88_RS20235, UMNK88_RS20225, UMNK88_RS04865, UMNK88_RS22430, UMNK88_RS21975, UMNK88_RS20170, UMNK88_RS20260, UMNK88_RS20295, UMNK88_RS14945, UMNK88_RS10375, UMNK88_RS20285, UMNK88_RS10780, UMNK88_RS23950, UMNK88_RS20185, UMNK88_RS19835, UMNK88_RS20405, UMNK88_RS20215, UMNK88_RS19015, UMNK88_RS19515, UMNK88_RS16275, UMNK88_RS20300, UMNK88_RS21575, UMNK88_RS20210, UMNK88_RS00130, UMNK88_RS23955, UMNK88_RS25535, UMNK88_RS21580, UMNK88_RS20280, UMNK88_RS25790, UMNK88_RS03340, UMNK88_RS19620, UMNK88_RS20240, UMNK88_RS00115, UMNK88_RS00865, UMNK88_RS20305, UMNK88_RS15765, UMNK88_RS20275, UMNK88_RS14290, UMNK88_RS16265, UMNK88_RS22435, UMNK88_RS19535, UMNK88_RS16045, UMNK88_RS18970, UMNK88_RS20175, UMNK88_RS23970, UMNK88_RS19025, UMNK88_RS23965

Subsystem: Exchange/demand reaction